AGORA2 Staphylococcus aureus M0489: Transport, extracellular (part 2 of 2)
Organism: Staphylococcus aureus M0489
190 reactions and 147 genes.

reaction | equation | compartment | EC | gene rule | PMID
Glycyl-L-proline transport via ABC system | ATP [cytosol] + Glycylproline [extracellular space] + H2O [cytosol] → ADP [cytosol] + Glycylproline [cytosol] + H+ [cytosol] + phosphate [cytosol] | several | - | (U1A_RS12840 or U1A_RS12820) or (U1A_RS12850 or U1A_RS12810) or (U1A_RS12835 or U1A_RS12815) or U1A_RS06690 or (U1A_RS09050 or U1A_RS12830 or U1A_RS12825) | -
Glycyl-L-tyrosine transport via ABC system | ATP [cytosol] + Glycyl-L-tyrosine [extracellular space] + H2O [cytosol] → ADP [cytosol] + Glycyl-L-tyrosine [cytosol] + H+ [cytosol] + phosphate [cytosol] | several | - | (U1A_RS12840 or U1A_RS12820) or (U1A_RS12850 or U1A_RS12810) or (U1A_RS12815 or U1A_RS12835) or U1A_RS06690 or (U1A_RS12825 or U1A_RS12830 or U1A_RS09050) | -
Glycine Reversible Transport via Proton Symport | Glycine [extracellular space] + H+ [extracellular space] ⇌ Glycine [cytosol] + H+ [cytosol] | several | - | 1157034.3.1790_7.peg or 1157034.3.2508_7.peg | -
H2O Transport via Diffusion | H2O [extracellular space] ⇌ H2O [cytosol] | several | - | - | -
h2s transport (diffusion) | Hydrogen sulfide [extracellular space] ⇌ Hydrogen sulfide [cytosol] | several | - | - | -
Heme transport via ABC system | ATP [cytosol] + H2O [cytosol] + Protoheme [extracellular space] → ADP [cytosol] + H+ [cytosol] + Protoheme [cytosol] + phosphate [cytosol] | several | 3.6.3.41 | (U1A_RS13055 or U1A_RS08450 or U1A_RS05290) and U1A_RS05285 and U1A_RS05280 | -
Mercury (Hg+2) ABC transporter | ATP [cytosol] + H2O [cytosol] + Hg2+ [cytosol] → ADP [cytosol] + H+ [cytosol] + Hg2+ [extracellular space] + phosphate [cytosol] | several | - | U1A_RS07115 | -
Transport of L-Histidine by Y+ Transporter | L-histidine [cytosol] ⇌ L-histidine [extracellular space] | several | - | 1157034.3.2386_16.peg | -
L-isoleucine reversible transport via proton symport | H+ [extracellular space] + L-isoleucine [extracellular space] ⇌ H+ [cytosol] + L-isoleucine [cytosol] | several | - | U1A_RS09375 or U1A_RS15180 or U1A_RS08800 | -
Transport of L-Isoleucine  via Sodium Symport | L-isoleucine [extracellular space] + Sodium [extracellular space] → L-isoleucine [cytosol] + Sodium [cytosol] | several | - | 1157034.3.1444_27.peg or 1157034.3.300_27.peg | -
Inosine Transport in via Proton Symport, Reversible | H+ [extracellular space] + Inosine [extracellular space] ⇌ H+ [cytosol] + Inosine [cytosol] | several | - | U1A_RS10625 | -
Lactose transport via PEP:Pyr PTS | Lactose [extracellular space] + Phosphoenolpyruvate [cytosol] → Lactose 6-phosphate [cytosol] + Pyruvate [cytosol] | several | 2.8.3.1 | U1A_RS05355 or U1A_RS05360 or U1A_RS05355 | -
L-leucine reversible transport via proton symport | H+ [extracellular space] + L-leucine [extracellular space] ⇌ H+ [cytosol] + L-leucine [cytosol] | several | - | U1A_RS09375 or U1A_RS15180 or U1A_RS08800 | -
Transport of L-Leucine via Sodium Symport | L-leucine [extracellular space] + Sodium [extracellular space] → L-leucine [cytosol] + Sodium [cytosol] | several | - | 1157034.3.1444_27.peg or 1157034.3.300_27.peg | -
L-lysine transport out via proton antiport (cytoplasm to extracellular) | H+ [extracellular space] + L-lysine [cytosol] → H+ [cytosol] + L-lysine [extracellular space] | several | - | U1A_RS12010 | -
L-Lactate Reversible Transport via Proton Symport | H+ [extracellular space] + L-lactate [extracellular space] ⇌ H+ [cytosol] + L-lactate [cytosol] | several | - | U1A_RS08425 or U1A_RS06200 | -
na1[c]/malate symporter | L-malate [extracellular space] + Sodium [extracellular space] ⇌ L-malate [cytosol] + Sodium [cytosol] | several | - | U1A_RS07795 | -
L-malate reversible transport via proton symport | H+ [extracellular space] + L-malate [extracellular space] ⇌ H+ [cytosol] + L-malate [cytosol] | several | - | U1A_RS07795 | -
maltohexaose transport via ABC system | ATP [cytosol] + H2O [cytosol] + Maltohexaose [extracellular space] → ADP [cytosol] + H+ [cytosol] + Maltohexaose [cytosol] + phosphate [cytosol] | several | - | U1A_RS08945 or U1A_RS08950 or U1A_RS08935 or U1A_RS08940 | -
Maltotriose transport via ABC system | ATP [cytosol] + H2O [cytosol] + maltotriose [extracellular space] → ADP [cytosol] + H+ [cytosol] + maltotriose [cytosol] + phosphate [cytosol] | several | 3.6.3 | U1A_RS08935 and U1A_RS08945 and U1A_RS08940 and U1A_RS08950 | -
maltose transport via ABC system | ATP [cytosol] + H2O [cytosol] + Maltose [extracellular space] → ADP [cytosol] + H+ [cytosol] + Maltose [cytosol] + phosphate [cytosol] | several | 3.6.3.19 | U1A_RS08935 or U1A_RS08935 or (U1A_RS08950 and U1A_RS08940 and U1A_RS08945) | -
maltose transport via PEP:Pyr PTS | Maltose [extracellular space] + Phosphoenolpyruvate [cytosol] → Maltose 6-phosphate [cytosol] + Pyruvate [cytosol] | several | - | U1A_RS09075 and unknown gene and U1A_RS09075 and U1A_RS13280 | -
Mannose-6-phosphate transport via phosphate antiport | D-Mannose 6-phosphate [extracellular space] + 2 phosphate [cytosol] → D-Mannose 6-phosphate [cytosol] + 2 phosphate [extracellular space] | several | - | U1A_RS08975 | -
mannose transport via ABC transporter | ATP [cytosol] + H2O [cytosol] + D-Mannose [extracellular space] → ADP [cytosol] + H+ [cytosol] + D-Mannose [cytosol] + phosphate [cytosol] | several | - | - | -
D-mannose transport via PEP:Pyr PTS | D-Mannose [extracellular space] + Phosphoenolpyruvate [cytosol] → D-Mannose 6-phosphate [cytosol] + Pyruvate [cytosol] | several | - | U1A_RS13280 and U1A_RS07535 and U1A_RS07535 and unknown gene and U1A_RS07535 | -
L-methionyl-L-alanine transport via ABC system | ATP [cytosol] + H2O [cytosol] + L-methionyl-L-alanine [extracellular space] → ADP [cytosol] + H+ [cytosol] + L-methionyl-L-alanine [cytosol] + phosphate [cytosol] | several | - | (U1A_RS12840 or U1A_RS12820) or (U1A_RS12850 or U1A_RS12810) or (U1A_RS12835 or U1A_RS12815) or U1A_RS06690 or (U1A_RS09050 or U1A_RS12825 or U1A_RS12830) | -
D-methionine transport via ABC system | ATP [cytosol] + H2O [cytosol] + D-Methionine [extracellular space] → ADP [cytosol] + H+ [cytosol] + D-Methionine [cytosol] + phosphate [cytosol] | several | - | unknown gene and (U1A_RS10280 or U1A_RS12080) and (U1A_RS10275 or U1A_RS12075) | -
L-methionine S-oxide transport via ABC system | ATP [cytosol] + H2O [cytosol] + L-Methionine Sulfoxide [extracellular space] → ADP [cytosol] + H+ [cytosol] + L-Methionine Sulfoxide [cytosol] + phosphate [cytosol] | several | - | unknown gene and (U1A_RS10280 or U1A_RS12080) and (U1A_RS10275 or U1A_RS12075) | -
L-methionine R-oxide transport via ABC system | ATP [cytosol] + H2O [cytosol] + L-methionine-R-sulfoxide [extracellular space] → ADP [cytosol] + H+ [cytosol] + L-methionine-R-sulfoxide [cytosol] + phosphate [cytosol] | several | - | (U1A_RS10280 or U1A_RS12080) and unknown gene and (U1A_RS12075 or U1A_RS10275) | -
L-methionine transport via ABC system | ATP [cytosol] + H2O [cytosol] + L-methionine [extracellular space] → ADP [cytosol] + H+ [cytosol] + L-methionine [cytosol] + phosphate [cytosol] | several | - | 1157034.3.2751_28.peg or 1157034.3.2753_26.peg or 1157034.3.477_23.peg or 1157034.3.828_23.peg | -
L-methionine reversible transport via proton symport | H+ [extracellular space] + L-methionine [extracellular space] ⇌ H+ [cytosol] + L-methionine [cytosol] | several | - | 1157034.3.2396.peg | -
Menaquinone Secretion/ Uptake (Menaquinone 8) | Menaquinone 8 [cytosol] ⇌ Menaquinone 8 [extracellular space] | several | - | - | -
mannitol transport via PEP:Pyr PTS | D-Mannitol [extracellular space] + Phosphoenolpyruvate [cytosol] → D-Mannitol 1-phosphate [cytosol] + Pyruvate [cytosol] | several | - | U1A_RS05150 and U1A_RS13280 and U1A_RS05160 and unknown gene and U1A_RS05150 | -
manganese transport via ABC system | ATP [cytosol] + H2O [cytosol] + Mn2+ [extracellular space] → ADP [cytosol] + H+ [cytosol] + Mn2+ [cytosol] + phosphate [cytosol] | several | 3.6.3.35 | U1A_RS11175 and U1A_RS11170 and unknown gene and U1A_RS11165 | -
manganese transport in via proton symport | H+ [extracellular space] + Mn2+ [extracellular space] → H+ [cytosol] + Mn2+ [cytosol] | several | - | U1A_RS13385 | -
Menaquinone 7 secretion | Menaquinone 7 [cytosol] → Menaquinone 7 [extracellular space] | several | - | - | -
Nicotinic acid transport by proton symport reversible | H+ [cytosol] + Nicotinate [cytosol] ⇌ H+ [extracellular space] + Nicotinate [extracellular space] | several | - | - | -
sodium transport out via proton antiport | H+ [extracellular space] + Sodium [cytosol] → H+ [cytosol] + Sodium [extracellular space] | several | - | (U1A_RS06555 or U1A_RS12920 or U1A_RS11155) or ((U1A_RS11155 or U1A_RS06555 or U1A_RS12920) and U1A_RS05870) | -
Nicotinamide transport by proton symport reversible | H+ [cytosol] + Nicotinamide [cytosol] ⇌ H+ [extracellular space] + Nicotinamide [extracellular space] | several | - | - | -
Transport of Ammonium ion | Ammonium [extracellular space] ⇌ Ammonium [cytosol] | several | 3.2.1.18 | - | -
nickel transport via ABC system | ATP [cytosol] + H2O [cytosol] + nickel [extracellular space] → ADP [cytosol] + H+ [cytosol] + nickel [cytosol] + phosphate [cytosol] | several | 3.6.3.24 | U1A_RS07810 | -
nitrate transport in via proton symport | H+ [extracellular space] + Nitrate [extracellular space] → H+ [cytosol] + Nitrate [cytosol] | several | - | U1A_RS06300 | -
nitrate transport in via nitrite antiport | Nitrite [cytosol] + Nitrate [extracellular space] → Nitrite [extracellular space] + Nitrate [cytosol] | several | - | 1157034.3.2458_15.peg | -
O2 transport in via diffusion | O2 [extracellular space] → O2 [cytosol] | several | - | - | -
Lead (Pb+2) ABC transporter | ATP [cytosol] + H2O [cytosol] + Lead [cytosol] → ADP [cytosol] + H+ [cytosol] + Lead [extracellular space] + phosphate [cytosol] | several | - | U1A_RS07115 | -
pimelate transport via diffusion, reversible | Pimelate [extracellular space] ⇌ Pimelate [cytosol] | several | - | - | -
phosphate transport via ABC system | ATP [cytosol] + H2O [cytosol] + phosphate [extracellular space] → ADP [cytosol] + H+ [cytosol] + 2 phosphate [cytosol] | several | 3.6.3.27 | U1A_RS15090 and U1A_RS15095 and U1A_RS15080 and U1A_RS15085 | -
PIt6b irreversible | H+ [extracellular space] + phosphate [extracellular space] → H+ [cytosol] + phosphate [cytosol] | several | - | U1A_RS11330 | -
PIt7ir | 3 Sodium [extracellular space] + phosphate [extracellular space] → 3 Sodium [cytosol] + phosphate [cytosol] | several | - | U1A_RS08400 | -
Pantothenate sodium symporter | Sodium [extracellular space] + (R)-Pantothenate [extracellular space] → Sodium [cytosol] + (R)-Pantothenate [cytosol] | several | - | 1157034.3.1992_1.peg | -
Diphosphate export via proton symport | H+ [cytosol] + Diphosphate [cytosol] → H+ [extracellular space] + Diphosphate [extracellular space] | several | - | U1A_RS11330 | -
Transport of Proline via Pat4 | L-proline [extracellular space] ⇌ L-proline [cytosol] | several | - | U1A_RS10885 | -
L proline transport in via proton symport | H+ [extracellular space] + L-proline [extracellular space] → H+ [cytosol] + L-proline [cytosol] | several | - | U1A_RS10885 | -
Na+/Proline-L Symporter | Sodium [extracellular space] + L-proline [extracellular space] → Sodium [cytosol] + L-proline [cytosol] | several | - | U1A_RS18025 | -
Putrescine-ABC transport | ATP [cytosol] + H2O [cytosol] + Putrescine [extracellular space] → ADP [cytosol] + H+ [cytosol] + phosphate [cytosol] + Putrescine [cytosol] | several | 3.6.3.31 | U1A_RS13370 and unknown genes and U1A_RS13360 and U1A_RS13355 and U1A_RS13365 and unknown gene | -
riboflavin transport in via proton symport reversible | H+ [extracellular space] + Riboflavin [extracellular space] ⇌ H+ [cytosol] + Riboflavin [cytosol] | several | - | U1A_RS15545 | -
salicin transport via PEP:Pyr PTS | Phosphoenolpyruvate [cytosol] + Salicin [extracellular space] → Pyruvate [cytosol] + Salicin 6-phosphate [cytosol] | several | - | U1A_RS13280 and unknown genes | -
D sorbitol transport via PEPPyr PTS | Phosphoenolpyruvate [cytosol] + D-glucitol [extracellular space] → Pyruvate [cytosol] + D-Sorbitol 6-phosphate [cytosol] | several | - | unknown genes and U1A_RS13280 and unknown genes | -
L-serine reversible transport via proton symport | H+ [extracellular space] + L-serine [extracellular space] ⇌ H+ [cytosol] + L-serine [cytosol] | several | - | U1A_RS16865 or U1A_RS06550 | -
Siroheme transport via ABC system | ATP [cytosol] + H2O [cytosol] + Siroheme [extracellular space] → ADP [cytosol] + H+ [cytosol] + phosphate [cytosol] + Siroheme [cytosol] | several | - | - | -
sulfate transport in via proton symport | H+ [extracellular space] + sulfate [extracellular space] ⇌ H+ [cytosol] + sulfate [cytosol] | several | - | - | -
spermidine transport via ABC system | ATP [cytosol] + H2O [cytosol] + Spermidine [extracellular space] → ADP [cytosol] + H+ [cytosol] + phosphate [cytosol] + Spermidine [cytosol] | several | 3.6.3.31 | unknown gene and U1A_RS13365 and U1A_RS13360 and U1A_RS13355 and unknown genes and U1A_RS13370 | -
succinate transport via proton symport | H+ [extracellular space] + Succinate [extracellular space] ⇌ H+ [cytosol] + Succinate [cytosol] | several | - | - | -
sucrose transport via PEP:Pyr PTS | Phosphoenolpyruvate [cytosol] + Sucrose [extracellular space] → Pyruvate [cytosol] + Sucrose 6-phosphate [cytosol] | several | 2.7.1.69 | U1A_RS06255 and unknown gene and U1A_RS13280 and U1A_RS06255 | -
Thymidine Transport in via Proton Symport Reversible | H+ [extracellular space] + Thymidine [extracellular space] ⇌ H+ [cytosol] + Thymidine [cytosol] | several | - | U1A_RS10625 | -
Thymidine Transport in via Sodium Symport | Sodium [extracellular space] + Thymidine [extracellular space] → Sodium [cytosol] + Thymidine [cytosol] | several | - | U1A_RS09410 | -
Trimethylamine N-oxide transport via proton symport, reversible | H+ [extracellular space] + Trimethylamine N-oxide [extracellular space] ⇌ H+ [cytosol] + Trimethylamine N-oxide [cytosol] | several | - | - | -
Trimethylamine transport via proton symport, reversible | H+ [extracellular space] + trimethylamine [extracellular space] ⇌ H+ [cytosol] + trimethylamine [cytosol] | several | - | - | -
trehalose transport via PEP:Pyr PTS | Phosphoenolpyruvate [cytosol] + Trehalose [extracellular space] → Pyruvate [cytosol] + alpha,alpha-Trehalose 6-phosphate [cytosol] | several | 2.7.1.69 | U1A_RS13280 and U1A_RS10335 and U1A_RS10335 and unknown gene | -
uracil transport in via proton symport | H+ [extracellular space] + uracil [extracellular space] → H+ [cytosol] + uracil [cytosol] | several | - | U1A_RS13850 | -
Urea Transport via Facilitate Diffusion | Urea [extracellular space] ⇌ Urea [cytosol] | several | - | U1A_RS05805 | -
Uridine Transport in via Proton Symport Reversible | H+ [extracellular space] + Uridine [extracellular space] ⇌ H+ [cytosol] + Uridine [cytosol] | several | - | U1A_RS10625 | -
Uridine Transport in via Sodium Symport | Sodium [extracellular space] + Uridine [extracellular space] → Sodium [cytosol] + Uridine [cytosol] | several | - | U1A_RS09410 | -
L-valine reversible transport via proton symport | H+ [extracellular space] + L-valine [extracellular space] ⇌ H+ [cytosol] + L-valine [cytosol] | several | - | U1A_RS08800 or U1A_RS09375 or U1A_RS15180 | -
L-Valine Transport in via Sodium Symport | Sodium [extracellular space] + L-valine [extracellular space] → Sodium [cytosol] + L-valine [cytosol] | several | - | 1157034.3.1444_27.peg or 1157034.3.300_27.peg | -
xanthine transport in via proton symport | H+ [extracellular space] + Xanthine [extracellular space] → H+ [cytosol] + Xanthine [cytosol] | several | - | 1157034.3.431.peg | -
zinc transport via ABC system | ATP [cytosol] + H2O [cytosol] + Zinc [extracellular space] → ADP [cytosol] + H+ [cytosol] + phosphate [cytosol] + Zinc [cytosol] | several | 3.6.3.5 | unknown gene and U1A_RS16185 and U1A_RS16190 | -
Major Facilitator (Mfs) Tcdb:2.A.18.6.3 | L-glutamate [extracellular space] + Sodium [extracellular space] → L-glutamate [cytosol] + Sodium [cytosol] | several | - | U1A_RS06090 | -
Free Diffusion | formaldehyde [extracellular space] ⇌ formaldehyde [cytosol] | several | - | - | -
Major Facilitator(MFS) TCDB:2.A.1.14.6 | Chloride [extracellular space] ⇌ Chloride [cytosol] | several | - | - | -
7-Aminoclonazepam transport, reversible, hypothetical reaction | 7-Aminoclonazepam [extracellular space] ⇌ 7-Aminoclonazepam [cytosol] | several | - | - | -
7-Amino Nitrozepam transport, reversible, hypothetical reaction | 7-Amino Nitrozepam [extracellular space] ⇌ 7-Amino Nitrozepam [cytosol] | several | - | - | -
Chloramphenicol transport, reversible, hypothetical reaction | Chloramphenicol [extracellular space] ⇌ Chloramphenicol [cytosol] | several | - | - | -
Clonazepam transport, reversible, hypothetical reaction | Clonazepam [extracellular space] ⇌ Clonazepam [cytosol] | several | - | - | -
Nitrosochloramphenicol transport, reversible, hypothetical reaction | Nitrosochloramphenicol [extracellular space] ⇌ Nitrosochloramphenicol [cytosol] | several | - | - | -
Nitrazepam transport, reversible, hypothetical reaction | Nitrazepam, Benzalin, Neozepam [extracellular space] ⇌ Nitrazepam, Benzalin, Neozepam [cytosol] | several | - | - | -
Adenosylcobalamin transport via ABC system | Adenosylcobalamin [extracellular space] + ATP [cytosol] + H2O [cytosol] → Adenosylcobalamin [cytosol] + ADP [cytosol] + H+ [cytosol] + phosphate [cytosol] | several | - | 1157034.3.2248_55.peg or 1157034.3.626_55.peg | -
Release of B12 by SIMPle Diffusion | Adenosylcobalamin [cytosol] → Adenosylcobalamin [extracellular space] | several | - | - | -
Cob(1)alamin transport via ABC system | ATP [cytosol] + Cob(I)alamin [extracellular space] + H2O [cytosol] → ADP [cytosol] + Cob(I)alamin [cytosol] + H+ [cytosol] + phosphate [cytosol] | several | 3.6.3.33 | - | -
Cobalamin secretion | Cob(I)alamin [cytosol] → Cob(I)alamin [extracellular space] | several | - | - | -
Copper transport via ABC system | ATP [cytosol] + Cu2+ [extracellular space] + H2O [cytosol] → ADP [cytosol] + Cu2+ [cytosol] + H+ [cytosol] + phosphate [cytosol] | several | 3.6.3.4 | U1A_RS07115 | -
Copper export via ATPase | ATP [cytosol] + Cu2+ [cytosol] + H2O [cytosol] → ADP [cytosol] + Cu2+ [extracellular space] + H+ [cytosol] + phosphate [cytosol] | several | 3.6.3, 3.6.3.4 | U1A_RS07115 | -
H+/K+ Gastric/Non-Gastric P-ATPase And ABC ATPase | ATP [cytosol] + H2O [cytosol] + potassium [extracellular space] → ADP [cytosol] + H+ [extracellular space] + potassium [cytosol] + phosphate [cytosol] | several | 3.6.3.10, 3.6.3.12 | (U1A_RS08265 or U1A_RS04780) or (U1A_RS04785 or U1A_RS08260) or (U1A_RS04775 or U1A_RS08270) | -
potassium transport via uniport reversible (facilitated diffusion) | potassium [extracellular space] ⇌ potassium [cytosol] | several | - | - | -
potassium proton antiporter irreversible | H+ [extracellular space] + potassium [cytosol] → H+ [cytosol] + potassium [extracellular space] | several | - | U1A_RS13300 | -
ammonium transport out via K+ antiport | potassium [cytosol] + Ammonium [extracellular space] → potassium [extracellular space] + Ammonium [cytosol] | several | - | U1A_RS04605 | -
magnesium transport via ABC system | ATP [cytosol] + H2O [cytosol] + magnesium [extracellular space] → ADP [cytosol] + H+ [cytosol] + magnesium [cytosol] + phosphate [cytosol] | several | 3.6.3.2 | - | -
magnesium transport in/out via permease (no H+) | magnesium [cytosol] ⇌ magnesium [extracellular space] | several | - | U1A_RS06100 or U1A_RS06250 | -
D-ribose transport out via ABC system | ATP [cytosol] + H2O [cytosol] + D-ribose [cytosol] → ADP [cytosol] + H+ [cytosol] + phosphate [cytosol] + D-ribose [extracellular space] | several | - | unknown gene and U1A_RS09210 and unknown genes | -
D-ribose transport via ABC system | ATP [cytosol] + H2O [cytosol] + D-ribose [extracellular space] → ADP [cytosol] + H+ [cytosol] + phosphate [cytosol] + D-ribose [cytosol] | several | 3.6.3.17 | unknown genes and U1A_RS09210 and unknown gene) or U1A_RS09215 | -
thiamine transport via ABC system | ATP [cytosol] + H2O [cytosol] + Thiamin [extracellular space] → ADP [cytosol] + H+ [cytosol] + phosphate [cytosol] + Thiamin [cytosol] | several | - | - | -
Thiamine export via diffusion | Thiamin [cytosol] → Thiamin [extracellular space] | several | - | - | -